Path2Models BMID000000141112: Lysine degradation
Organism: Pyrobaculum islandicum (strain DSM 4184 / JCM 9189)
7 reactions and 10 genes.
The model assigns no subsystems; reactions are grouped by the KEGG pathway of their KEGG reaction, so a group may be only a fragment of its pathway. Arrows are two-way because the pipeline did not curate directions.

reaction | equation | compartment | EC | gene rule | PMID
MNXR341_i: Acetyl-CoA:acetyl-CoA C-acetyltransferase | CoA + acetoacetyl-CoA(4-) <=> 2 acetyl-CoA(4-) | intracellular | 2.3.1.16, 2.3.1.9 | PISL_RS00160 or PISL_RS06685 or PISL_RS07370 | -
MNXR30562_i: L-2-aminoadipate:2-oxoglutarate aminotransferase | 2-oxoglutarate + L-2-aminoadipate <=> 2-oxoadipate(2-) + L-glutamate | intracellular | 2.6.1.39 | PISL_RS05295 | -
MNXR32776_i: N6-(L-1,3-Dicarboxypropyl)-L-lysine:NAD+ oxidoreductase | H2O + L-saccharopine + NAD(+) <=> H(+) + NADH(2-) + allysine zwitterion + L-glutamate | intracellular | 1.5.1.9 | MetaCyc_GC8H_1657_MONOMER | -
MNXR410_i: Butanoyl-CoA:(acceptor) 2,3-oxidoreductase | H(+) + NADH(2-) + crotonoyl-CoA(4-) <=> butanoyl-CoA + NAD(+) | intracellular | 1.3.1.44, 1.3.8.1, 1.3.99.2 | PISL_RS07365 or PISL_RS09520 | -
MNXR2899_i: (S)-3-Hydroxybutanoyl-CoA:NAD+ oxidoreductase | H(+) + NADH(2-) + acetoacetyl-CoA(4-) <=> (S)-3-hydroxybutanoyl-CoA(4-) + NAD(+) | intracellular | 1.1.1.157, 1.1.1.211, 1.1.1.35 | PISL_RS07355 | -
MNXR1863_i: (S)-3-Hydroxybutanoyl-CoA hydro-lyase | H2O + crotonoyl-CoA(4-) <=> (S)-3-hydroxybutanoyl-CoA(4-) | intracellular | 4.2.1.-, 4.2.1.116, 4.2.1.17, 4.2.1.55 | PISL_RS07355 or MetaCyc_GC8H_1706_MONOMER | -
MNXR59624_i: R04313 | 2 H2O + Protein N6,N6,N6-trimethyl-L-lysine <=> N(6),N(6),N(6)-trimethyl-L-lysine + 2 protein polypeptide chain | intracellular | 3.4.-.- | PISL_RS10060 | -